One subsystem of AGORA2 Clostridium clostridioforme 90A8, a genome-scale metabolic model of Clostridium clostridioforme 90A8, version 2.01: 13 reactions and 23 genes.

reaction | equation | compartment | EC | gene rule | PMID
3-deoxy-D-arabino-heptulosonate 7-phosphate synthetase | D-Erythrose 4-phosphate + H2O + Phosphoenolpyruvate -> 2-Dehydro-3-deoxy-D-arabino-heptonate 7-phosphate + phosphate | cytosol | 4.1.2.15 | HMPREF1090_RS20815 and HMPREF1090_RS02750 and unknown gene | -
3-dehydroquinate synthase | 2-Dehydro-3-deoxy-D-arabino-heptonate 7-phosphate -> 3-Dehydroquinate + phosphate | cytosol | 4.2.3.4 | WP_002595576.1 or HMPREF1090_RS24160 | -
3-dehydroquinate dehydratase, irreversible | 3-Dehydroquinate -> 3-Dehydroshikimate + H2O | cytosol | 4.2.1.10 | HMPREF1090_RS17145 | -
shikimate dehydrogenase | 3-Dehydroshikimate + H+ + NADPH <-> NADP+ + Shikimate | cytosol | 1.1.1.25 | HMPREF1090_RS17130 or WP_002594865.1 | -
shikimate kinase | ATP + Shikimate -> ADP + H+ + Shikimate 5-phosphate | cytosol | 2.7.1.71 | 999408.3.31_1.peg or 999408.3.935_1.peg | -
3-phosphoshikimate 1-carboxyvinyltransferase | Phosphoenolpyruvate + Shikimate 5-phosphate <-> 5-O-(1-Carboxyvinyl)-3-phosphoshikimate + phosphate | cytosol | 2.5.1.19 | 999408.3.3306.peg | -
chorismate synthase | 5-O-(1-Carboxyvinyl)-3-phosphoshikimate -> chorismate + phosphate | cytosol | 4.2.3.5 | 999408.3.695_9.peg | -
chorismate mutase | chorismate -> Prephenate | cytosol | 5.4.99.5 | 999408.3.769_10_13.peg | -
L-arogenate:2-oxoglutarate aminotransferase | L-Arogenate + Oxaloacetate <-> L-aspartate + Prephenate | cytosol | 2.6.1.57 | 999408.3.2451_21.peg or 999408.3.2453_21.peg or 999408.3.2677_21.peg or 999408.3.3101_21.peg or 999408.3.3102_21.peg or 999408.3.4114_21.peg or 999408.3.4412_21.peg or 999408.3.5413_21.peg or 999408.3.903_20.peg or 999408.3.904_16_21.peg or 999408.3.904_16_21.peg | -
prephenate dehydratase | H+ + Prephenate -> CO2 + H2O + keto-phenylpyruvate | cytosol | 4.2.1.51 | 999408.3.769_10_13.peg | -
Phenylalanine Transaminase | 2-Oxoglutarate + L-phenylalanine <-> L-glutamate + keto-phenylpyruvate | cytosol | 2.6.1.1, 2.6.1.42, 2.6.1.5, 2.6.1.57, 2.6.1.58, 2.6.1.9 | 999408.3.2451_21.peg or 999408.3.2453_21.peg or 999408.3.2677_21.peg or 999408.3.3101_21.peg or 999408.3.3102_21.peg or 999408.3.4114_21.peg or 999408.3.4412_21.peg or 999408.3.5413_21.peg or 999408.3.903_20.peg or 999408.3.904_16_21.peg or 999408.3.904_16_21.peg | -
2-hydroxy-6-ketonona-2,4-dienedioic acid hydrolase | H2O + 2-Hydroxy-6-oxonona-2,4-diene-1,9-dioate -> H+ + 2-Oxopent-4-enoate + Succinate | cytosol | 3.7.1.- | HMPREF1090_RS23715 | -
2-hydroxy-6-ketononotrienedioate hydrolase | H2O + 2-hydroxy-6-ketononatrienedioate -> Fumarate + H+ + 2-Oxopent-4-enoate | cytosol | 3.7.1.14 | HMPREF1090_RS23715 | -

Genes: 999408.3.769_10_13.peg, 999408.3.695_9.peg, HMPREF1090_RS20815, HMPREF1090_RS02750, WP_002595576.1, HMPREF1090_RS24160, HMPREF1090_RS17145, HMPREF1090_RS23715, 999408.3.2451_21.peg, 999408.3.2453_21.peg, 999408.3.2677_21.peg, 999408.3.3101_21.peg, 999408.3.3102_21.peg, 999408.3.4114_21.peg, 999408.3.4412_21.peg, 999408.3.5413_21.peg, 999408.3.903_20.peg, 999408.3.904_16_21.peg, 999408.3.3306.peg, HMPREF1090_RS17130, WP_002594865.1, 999408.3.31_1.peg, 999408.3.935_1.peg

Subsystem: Phenylalanine metabolism